A KEGG organism pathway
Organism: Variovorax sp. PAMC28562 (Prokaryotes > Bacteria > Betaproteobacteria > Variovorax)
Derived from the reference map by orthology, which does not show that the pathway is active here.

[Reaction sequence 1 (genes listed for only part of it)]
Step 1: Propanoyl-CoA => (S)-Methylmalonyl-CoA. ATP + Propanoyl-CoA + HCO3- <=> ADP + Orthophosphate + (S)-Methylmalonyl-CoA (R01859, EC 6.4.1.3). Catalysed by propionyl-CoA carboxylase alpha subunit: accC (H7F36_20460); propionyl-CoA carboxylase beta subunit: H7F36_20465; acetyl-CoA/propionyl-CoA/long-chain acyl-CoA carboxylase, biotin carboxylase, biotin carboxyl carrier protein: H7F36_13180.
Step 2: (S)-Methylmalonyl-CoA <=> (R)-Methylmalonyl-CoA. Reaction R02765. No gene is listed for this step.
Step 3: (R)-Methylmalonyl-CoA <=> Succinyl-CoA (R00833, EC 5.4.99.2). Catalysed by methylmalonyl-CoA mutase: scpA (H7F36_20475).

[Further reactions]
  Propanoyl-CoA <=> Propenoyl-CoA. Electron-transferring flavoprotein + Propanoyl-CoA <=> Reduced electron-transferring flavoprotein + Propenoyl-CoA (R04432, EC 1.3.8.1). Catalysed by butyryl-CoA dehydrogenase: H7F36_02315.
  Propenoyl-CoA <=> 3-Hydroxypropionyl-CoA. 3-Hydroxypropionyl-CoA <=> Propenoyl-CoA + H2O (R03045, EC 4.2.1.17). Catalysed by enoyl-CoA hydratase: H7F36_01925.
  3-Oxopropanoate => Acetyl-CoA. 3-Oxopropanoate + CoA + NAD+ <=> Acetyl-CoA + CO2 + NADH + H+ (R00705, EC 1.2.1.18, 1.2.1.27). Catalysed by malonate-semialdehyde dehydrogenase (acetylating) / methylmalonate-semialdehyde dehydrogenase: H7F36_06740, H7F36_15040.
  3-Oxopropanoate => Acetyl-CoA. 3-Oxopropanoate + CoA + NADP+ <=> Acetyl-CoA + CO2 + NADPH + H+ (R00706, EC 1.2.1.18). Catalysed by malonate-semialdehyde dehydrogenase (acetylating) / methylmalonate-semialdehyde dehydrogenase: H7F36_06740, H7F36_15040.
  (Z)-But-2-ene-1,2,3-tricarboxylate <=> (2S,3R)-3-Hydroxybutane-1,2,3-tricarboxylate. (2S,3R)-3-Hydroxybutane-1,2,3-tricarboxylate <=> (Z)-But-2-ene-1,2,3-tricarboxylate + H2O (R04425, EC 4.2.1.99). Catalysed by aconitate hydratase 2 / 2-methylisocitrate dehydratase: H7F36_21595; aconitate hydratase A / 2-methylisocitrate dehydratase: H7F36_21560.
  (2S,3R)-3-Hydroxybutane-1,2,3-tricarboxylate <=> Succinate. (2S,3R)-3-Hydroxybutane-1,2,3-tricarboxylate <=> Pyruvate + Succinate (R00409, EC 4.1.3.30). Catalysed by isocitrate/methylisocitrate lyase: aceA (H7F36_20810).
  Propanoyl-CoA <=> Propionyladenylate. Propionyladenylate + CoA <=> AMP + Propanoyl-CoA (R00926, EC 6.2.1.1, 6.2.1.17). Catalysed by acetyl-CoA synthetase: acs (H7F36_19105); propionyl-CoA synthetase: H7F36_20280.
  Propionyladenylate <=> Propanoate. ATP + Propanoate <=> Diphosphate + Propionyladenylate (R01354, EC 6.2.1.1, 6.2.1.17). Catalysed by acetyl-CoA synthetase: acs; propionyl-CoA synthetase: H7F36_20280.
  Enzyme N6-(dihydrolipoyl)lysine => Enzyme N6-(lipoyl)lysine. Enzyme N6-(dihydrolipoyl)lysine + NAD+ <=> Enzyme N6-(lipoyl)lysine + NADH + H+ (R07618, EC 1.8.1.4). Catalysed by dihydrolipoyl dehydrogenase: lpdA (H7F36_20265), lpdA (H7F36_20325).
  Propanoate <=> Propanoyl phosphate. ATP + Propanoate <=> ADP + Propanoyl phosphate (R01353, EC 2.7.2.1). Catalysed by acetate kinase: H7F36_16715.
  3-Oxopropanoate <=> beta-Alanine. L-Alanine + 3-Oxopropanoate <=> Pyruvate + beta-Alanine (R00907, EC 2.6.1.18). Catalysed by beta-alanine--pyruvate transaminase: H7F36_07440, H7F36_14205.
  beta-Alanine <=> 3-Oxopropanoate. beta-Alanine + 2-Oxoglutarate <=> 3-Oxopropanoate + L-Glutamate (R00908, EC 2.6.1.19). Catalysed by 4-aminobutyrate aminotransferase: H7F36_14900.
  Acetyl-CoA => Malonyl-CoA. ATP + Acetyl-CoA + HCO3- <=> ADP + Orthophosphate + Malonyl-CoA (R00742, EC 6.4.1.2). Catalysed by acetyl-CoA carboxylase, biotin carboxylase subunit: accC (H7F36_09195), H7F36_14825; acetyl-CoA carboxylase carboxyl transferase subunit alpha: H7F36_19670; acetyl-CoA carboxylase carboxyl transferase subunit beta: H7F36_21705; acetyl-CoA carboxylase biotin carboxyl carrier protein: H7F36_09190, H7F36_14830; acetyl-CoA/propionyl-CoA/long-chain acyl-CoA carboxylase, biotin carboxylase, biotin carboxyl carrier protein: H7F36_13180.
  Malonyl-CoA => Acetyl-CoA. Malonyl-CoA <=> Acetyl-CoA + CO2 (R00233, EC 4.1.1.9). Catalysed by malonyl-CoA decarboxylase: H7F36_11115.
  (S)-Methylmalonate semialdehyde => Propanoyl-CoA. (S)-Methylmalonate semialdehyde + CoA + NAD+ <=> Propanoyl-CoA + CO2 + NADH + H+ (R00935, EC 1.2.1.27). Catalysed by malonate-semialdehyde dehydrogenase (acetylating) / methylmalonate-semialdehyde dehydrogenase: H7F36_06740, H7F36_15040.
  Succinate <=> Succinyl-CoA. ATP + Succinate + CoA <=> ADP + Orthophosphate + Succinyl-CoA (R00405, EC 6.2.1.5). Catalysed by succinyl-CoA synthetase alpha subunit: sucD (H7F36_05010); succinyl-CoA synthetase beta subunit: sucC (H7F36_05015).

The pathway described above: Propanoate metabolism - Variovorax sp. PAMC28562
KEGG pathway vax00640
Class: Metabolism > Carbohydrate metabolism
